Methylglyoxal Metabolism in an organism or community that the file does not name
Subsystem of SRR9275541.asm1 (Gibbons-Lab/2021_microbiome_course_data), a genome-scale metabolic model of an organism or community that the file does not name. It holds 5 reactions and 6 genes.
The model file names no subsystems; reactions are grouped by the subsystem or pathway that their identifiers have in BiGG, VMH, KEGG or MetaCyc, so a group may be only a fragment of its pathway.

reaction | equation | compartment | EC | gene rule | PMID
Aminoacetone:oxygen oxidoreductase(deaminating)(flavin-containing) | Aminoacetone + H2O + O2 -> Hydrogen peroxide + Methylglyoxal + Ammonium | cytosol | 1.4.3.21, 1.4.3.4, 1.4.3.6 | - | -
Aldose reductase (methylglyoxal) | H+ + Methylglyoxal + NADPH -> Acetol cytosol + NADP+ | cytosol | 1.1.1.- | k141_159_287 or k141_199_13 or k141_50_79 or k141_67_97 | -
Hydroxyacylglutathione hydrolase | H2O + (R)-S-Lactoylglutathione -> Reduced glutathione + H+ + D-Lactate | cytosol | 3.1.2.6 | k141_52_68 | -
Lacaldehyde reductase (R-propane-1,2-diol forming) | H+ + D-Lactaldehyde + NADH <-> (R)-Propane-1,2-diol + NAD+ | cytosol | 1.1.1.77 | k141_50_69 | -
Methylglyoxal synthase | Dihydroxyacetone phosphate -> Methylglyoxal + Phosphate | cytosol | 4.2.3.3 | none (spontaneous) | -